Squalene and cholesterol synthesis in Staphylococcus aureus M1036
Subsystem of AGORA2 Staphylococcus aureus M1036, a genome-scale metabolic model of Staphylococcus aureus M1036, version 2.01. It holds 5 reactions and 5 genes.

1. Hydroxymethylglutaryl CoA synthase (HMGCOAS), EC 2.3.3.10
   CoA + H+ + Hydroxymethylglutaryl-CoA ⇌ Acetoacetyl-CoA + Acetyl-CoA + H2O  (cytosol)
   Genes: U59_RS15015

2. Mevalonate Kinase (ATP) Cytosol (MEVK1c)
   ATP + (R)-mevalonate → (R)-5-phosphonatomevalonate(3-) + ADP + H+  (cytosol)
   Genes: U59_RS05210

3. Phosphomevalonate Kinase, Cytosol (PMEVKc)
   (R)-5-phosphonatomevalonate(3-) + ATP → (R)-5-Diphosphomevalonate + ADP  (cytosol)
   Genes: U59_RS05220

4. Diphosphomevalonate Decarboxylase, Cytosol (DPMVDc)
   (R)-5-Diphosphomevalonate + ATP → ADP + CO2 + Isopentenyl diphosphate + phosphate  (cytosol)
   Genes: U59_RS05215

5. Isopentenyl-Diphosphate D-Isomerase (IPDDI), EC 5.3.3.2
   Isopentenyl diphosphate ⇌ Dimethylallyl diphosphate  (cytosol)
   Genes: U59_RS14030

Genes: U59_RS05215, U59_RS15015, U59_RS14030, U59_RS05210, U59_RS05220